Biotin metabolism in Escherichia coli P0304777 10
Subsystem of AGORA2 Escherichia coli P0304777 10, a genome-scale metabolic model of Escherichia coli P0304777 10, version 2.01. It holds 17 reactions and 9 genes.

- L-alanine + H+ + Pimeloyl-CoA <=> 8-Amino-7-oxononanoate + CO2 + CoA in the cytosol. 8-amino-7-oxononanoate synthase (EC 2.3.1.47), no gene assigned.
- 8-Amino-7-oxononanoate + S-Adenosyl-L-methionine <=> S-Adenosyl-4-methylthio-2-oxobutanoate + 7,8-Diaminononanoate in the cytosol. adenosylmethionine-8-amino-7-oxononanoate transaminase (EC 2.6.1.62), encoded by 1116171.3.1204.peg.
- ATP + CO2 + 7,8-Diaminononanoate => ADP + Dethiobiotin + 3 H+ + phosphate in the cytosol. dethiobiotin synthase (EC 6.3.3.3), encoded by 1116171.3.1208.peg or 1116171.3.2105.peg.
- S-Adenosyl-L-methionine + Dethiobiotin + Sulfur => Biotin + 5-Deoxyadenosine + H+ + L-methionine in the cytosol. Biotin synthase (EC 2.8.1.6), encoded by 1116171.3.1205.peg.
- d-biotin d-sulfoxide + H+ + NADH => Biotin + H2O + NAD+ in the cytosol. Biotin sulfoxide reductase (EC 1.-.-.-), encoded by ECP030477710_RS21105.
- d-biotin d-sulfoxide + H+ + NADPH => Biotin + H2O + NADP+ in the cytosol. Biotin sulfoxide reductase (EC 1.-.-.-), encoded by ECP030477710_RS21105.
- Holocarboxylase (biotin covalent bound to Lys residue of apoC) + ATP + Bicarbonate => ADP + Carboxybiotin-carboxyl-carrier protein + H+ + phosphate in the cytosol. biotin-carboxyl-carrier-protein:carbon-dioxide ligase (ADP-forming), encoded by unknown gene and ECP030477710_RS22905 and ECP030477710_RS19875 and ECP030477710_RS19870.
- S-Adenosyl-L-methionine + Malonyl-CoA => S-Adenosyl-L-homocysteine + Malonyl-CoA methyl ester in the cytosol. Malonyl-CoA methyltransferase BioC (EC 2.1.1.197), no gene assigned.
- H+ + Malonyl-[acyl-carrier protein] + Malonyl-CoA methyl ester => 3-ketoglutaryl-ACP methyl ester + CO2 + CoA in the cytosol. Malonyl-CoA condensation catalyzed by FabH, no gene assigned.
- 3-ketoglutaryl-ACP methyl ester + H+ + NADPH => 3-hydroxyglutaryl-ACP methyl ester + NADP+ in the cytosol. 3-ketoacyl-ACP-reductase (FabG), no gene assigned.
- 3-hydroxyglutaryl-ACP methyl ester => Enoylglutaryl-ACP methyl ester + H2O in the cytosol. 3-hydroxyacyl-ACP-dehydratase (FabZ), no gene assigned.
- Enoylglutaryl-ACP methyl ester + H+ + NADPH => Glutaryl-ACP methyl ester + NADP+ in the cytosol. Enoyl-ACP-reductase (FabI), no gene assigned.
- Glutaryl-ACP methyl ester + H+ + Malonyl-[acyl-carrier protein] => 3-ketopimeloyl-ACP methyl ester + acyl carrier protein + CO2 in the cytosol. Glutaryl-ACP condensation catalyzed by FabB or FabF, no gene assigned.
- 3-ketopimeloyl-ACP methyl ester + H+ + NADPH => 3-hydroxypimeloyl-ACP methyl ester + NADP+ in the cytosol. 3-ketoacyl-ACP-reductase (FabG), no gene assigned.
- 3-hydroxypimeloyl-ACP methyl ester => Enoylpimeloyl-ACP methyl ester + H2O in the cytosol. 3-hydroxyacyl-ACP-dehydratase (FabZ), no gene assigned.
- Enoylpimeloyl-ACP methyl ester + H+ + NADPH => NADP+ + Pimeloyl-ACP methyl ester in the cytosol. Enoyl-ACP-reductase (FabI), no gene assigned.
- H2O + Pimeloyl-ACP methyl ester => H+ + methanol + Pimeloyl-ACP in the cytosol. Cleavage of ester from pimeloyl-ACP methyl ester (BioH) (EC 3.1.1.85), encoded by 1116171.3.4047_4.peg.